Fructose and mannose metabolism in Streptococcus pneumoniae TIGR4
Subsystem of Streptococcus pneumoniae TIGR4 (ModelSEED/ProjectNotebooks), a genome-scale metabolic model of Streptococcus pneumoniae TIGR4. It holds 5 reactions and 6 genes.
The model file names no subsystems; reactions are grouped by the subsystem or pathway that their identifiers have in BiGG, VMH, KEGG or MetaCyc, so a group may be only a fragment of its pathway.

- D-fructose-1-phosphate ⇌ D-Glyceraldehyde + Glycerone-phosphate in the cytosol. D-Fructose 1-phosphate D-glyceraldehyde-3-phosphate-lyase (EC 4.1.2.13), encoded by peg_564.
- L-Fuculose1-phosphate ⇌ L-Lactaldehyde + Glycerone-phosphate in the cytosol. L-Fuculose-1-phosphate lactaldehyde-lyase (EC 4.1.2.17), encoded by peg_2027.
- D-fructose-1-phosphate + ATP ⇌ ADP + D-fructose-1,6-bisphosphate in the cytosol. ATP:D-fructose-1-phosphate 6-phosphotransferase (EC 2.7.1.56), encoded by peg_1107 or peg_810.
- L-Fucose ⇌ L-Fuculose in the cytosol. L-Fucose ketol-isomerase (EC 5.3.1.25, 5.3.1.3), encoded by peg_2019.
- L-Fuculose + ATP ⇌ L-Fuculose1-phosphate + ADP in the cytosol. ATP:L-fuculose 1-phosphotransferase (EC 2.7.1.51), encoded by peg_2028.